Pathway: Metabolic pathways - Lysinibacillus pakistanensis (part 2 of 7)
KEGG pathway lpak01100
Organism: Lysinibacillus pakistanensis (Prokaryotes > Bacteria > Bacilli > Lysinibacillus)
Projected from a reference pathway through KEGG orthologs, so not all of it need apply to this organism.

Histidine biosynthesis, PRPP => histidine (module M00026, complete in this genome)
5) N-(5'-Phospho-D-1'-ribulosylformimino)-5-amino-1-(5''-phospho-D-ribosyl)-4-imidazolecarboxamide <=> D-erythro-1-(Imidazol-4-yl)glycerol 3-phosphate. N-(5'-Phospho-D-1'-ribulosylformimino)-5-amino-1-(5''-phospho-D-ribosyl)-4-imidazolecarboxamide + L-Glutamine <=> D-erythro-1-(Imidazol-4-yl)glycerol 3-phosphate + 1-(5'-Phosphoribosyl)-5-amino-4-imidazolecarboxamide + L-Glutamate (R04558, EC 4.3.2.10). Catalysed by imidazole glycerol-phosphate synthase subunit HisF: hisF (GDS87_19925); imidazole glycerol-phosphate synthase subunit HisH: hisH (GDS87_19930).
6) D-erythro-1-(Imidazol-4-yl)glycerol 3-phosphate <=> 3-(Imidazol-4-yl)-2-oxopropyl phosphate. D-erythro-1-(Imidazol-4-yl)glycerol 3-phosphate <=> 3-(Imidazol-4-yl)-2-oxopropyl phosphate + H2O (R03457, EC 4.2.1.19). Catalysed by imidazoleglycerol-phosphate dehydratase: hisB (GDS87_19935).
7) 3-(Imidazol-4-yl)-2-oxopropyl phosphate <=> L-Histidinol phosphate. L-Histidinol phosphate + 2-Oxoglutarate <=> 3-(Imidazol-4-yl)-2-oxopropyl phosphate + L-Glutamate (R03243, EC 2.6.1.9). Catalysed by histidinol-phosphate aminotransferase: GDS87_07530.
8) L-Histidinol phosphate <=> L-Histidinol. L-Histidinol phosphate + H2O <=> L-Histidinol + Orthophosphate (R03013, EC 3.1.3.15). Catalysed by histidinol-phosphatase (PHP family): GDS87_05825, hisJ (GDS87_18100).
9) L-Histidinol <=> L-Histidinal. L-Histidinol + NAD+ <=> L-Histidinal + NADH + H+ (R03012, EC 1.1.1.23). Catalysed by histidinol dehydrogenase: hisD (GDS87_19940).
10) L-Histidinal <=> L-Histidine. L-Histidinal + H2O + NAD+ <=> L-Histidine + NADH + H+ (R01163, EC 1.1.1.23). Catalysed by histidinol dehydrogenase: hisD.

Cobalamin biosynthesis, cobyrinate a,c-diamide => cobalamin (module M00122, complete in this genome)
1) Cob(II)yrinate a,c diamide <=> Adenosyl cobyrinate a,c diamide. 2 ATP + 2 Cob(II)yrinate a,c diamide + [Reduced NADPH---hemoprotein reductase] <=> 2 Triphosphate + 2 Adenosyl cobyrinate a,c diamide + [Oxidized NADPH---hemoprotein reductase] (R12184, EC 2.5.1.17). Catalysed by cob(I)alamin adenosyltransferase: GDS87_02735, GDS87_22315; cob(I)alamin adenosyltransferase: GDS87_14695.
2) Adenosyl cobyrinate a,c diamide <=> Adenosyl cobyrinate hexaamide. Adenosyl cobyrinate a,c diamide + 4 L-Glutamine + 4 ATP + 4 H2O <=> Adenosyl cobyrinate hexaamide + 4 L-Glutamate + 4 Orthophosphate + 4 ADP (R05225, EC 6.3.5.10). Catalysed by adenosylcobyric acid synthase: GDS87_14690.
3) Adenosyl cobyrinate hexaamide <=> Adenosyl cobinamide. ATP + Adenosyl cobyrinate hexaamide + (R)-1-Aminopropan-2-ol <=> ADP + Orthophosphate + Adenosyl cobinamide (R07302, EC 6.3.1.10). Catalysed by adenosylcobinamide-phosphate synthase: cobD (GDS87_10510).
4) Adenosyl cobinamide <=> Adenosyl cobinamide phosphate. Adenosyl cobinamide + ATP <=> Adenosyl cobinamide phosphate + ADP (R05221, EC 2.7.1.156). Catalysed by adenosylcobinamide kinase / adenosylcobinamide-phosphate guanylyltransferase: GDS87_10525, GDS87_10540. Alternatively: Adenosyl cobinamide + GTP <=> Adenosyl cobinamide phosphate + GDP (R06558, EC 2.7.1.156). Catalysed by adenosylcobinamide kinase / adenosylcobinamide-phosphate guanylyltransferase: GDS87_10525, GDS87_10540.
- Alternative to steps 3-4: Adenosyl cobyrinate hexaamide <=> Adenosyl cobinamide phosphate. Adenosyl cobyrinate hexaamide + D-1-Aminopropan-2-ol O-phosphate + ATP <=> Adenosyl cobinamide phosphate + ADP + Orthophosphate (R06529, EC 6.3.1.10). Catalysed by adenosylcobinamide-phosphate synthase: cobD.
5) Adenosyl cobinamide phosphate <=> Adenosine-GDP-cobinamide. Adenosyl cobinamide phosphate + GTP <=> Adenosine-GDP-cobinamide + Diphosphate (R05222, EC 2.7.7.62). Catalysed by adenosylcobinamide kinase / adenosylcobinamide-phosphate guanylyltransferase: GDS87_10525, GDS87_10540.
6) New starting compound: Dimethylbenzimidazole <=> N1-(5-Phospho-alpha-D-ribosyl)-5,6-dimethylbenzimidazole. Nicotinate D-ribonucleotide + Dimethylbenzimidazole <=> Nicotinate + N1-(5-Phospho-alpha-D-ribosyl)-5,6-dimethylbenzimidazole + H+ (R04148, EC 2.4.2.21). Catalysed by nicotinate-nucleotide--dimethylbenzimidazole phosphoribosyltransferase: cobT (GDS87_05895).
7) N1-(5-Phospho-alpha-D-ribosyl)-5,6-dimethylbenzimidazole <=> alpha-Ribazole. N1-(5-Phospho-alpha-D-ribosyl)-5,6-dimethylbenzimidazole + H2O <=> alpha-Ribazole + Orthophosphate (R04594, EC 3.1.3.73). Catalysed by alpha-ribazole phosphatase: GDS87_10535.
8) Adenosine-GDP-cobinamide + alpha-Ribazole <=> Cobamide coenzyme. Cobamide coenzyme + GMP <=> Adenosine-GDP-cobinamide + alpha-Ribazole (R05223, EC 2.7.8.26). Catalysed by adenosylcobinamide-GDP ribazoletransferase: cobS (GDS87_10530).

Riboflavin biosynthesis, plants and bacteria, GTP => riboflavin/FMN/FAD (module M00125, complete in this genome)
1) GTP <=> 2,5-Diamino-6-(5-phospho-D-ribosylamino)pyrimidin-4(3H)-one. GTP + 4 H2O <=> Formate + 2,5-Diamino-6-(5-phospho-D-ribosylamino)pyrimidin-4(3H)-one + 2 Orthophosphate (R00425, EC 3.5.4.25). Catalysed by GTP cyclohydrolase II: ribA (GDS87_06435).
2) 2,5-Diamino-6-(5-phospho-D-ribosylamino)pyrimidin-4(3H)-one <=> 5-Amino-6-(5'-phosphoribosylamino)uracil. 2,5-Diamino-6-(5-phospho-D-ribosylamino)pyrimidin-4(3H)-one + H2O <=> 5-Amino-6-(5'-phosphoribosylamino)uracil + Ammonia (R03459, EC 3.5.4.26). Catalysed by diaminohydroxyphosphoribosylaminopyrimidine deaminase / 5-amino-6-(5-phosphoribosylamino)uracil reductase: ribD (GDS87_06440).
3) 5-Amino-6-(5'-phosphoribosylamino)uracil <=> 5-Amino-6-(5'-phospho-D-ribitylamino)uracil. 5-Amino-6-(5'-phospho-D-ribitylamino)uracil + NADP+ <=> 5-Amino-6-(5'-phosphoribosylamino)uracil + NADPH + H+ (R03458, EC 1.1.1.193). Catalysed by diaminohydroxyphosphoribosylaminopyrimidine deaminase / 5-amino-6-(5-phosphoribosylamino)uracil reductase: ribD.
4) 5-Amino-6-(5'-phospho-D-ribitylamino)uracil <=> 5-Amino-6-(1-D-ribitylamino)uracil. 5-Amino-6-(5'-phospho-D-ribitylamino)uracil + H2O <=> 5-Amino-6-(1-D-ribitylamino)uracil + Orthophosphate (R07280, EC 3.1.3.104). Catalysed by 5-amino-6-(5-phospho-D-ribitylamino)uracil phosphatase: GDS87_03685.
5) New starting compound: D-Ribulose 5-phosphate <=> L-3,4-Dihydroxybutan-2-one 4-phosphate. D-Ribulose 5-phosphate <=> L-3,4-Dihydroxybutan-2-one 4-phosphate + Formate (R07281, EC 4.1.99.12). Catalysed by 3,4-dihydroxy 2-butanone 4-phosphate synthase: ribB (GDS87_07775).
6) 5-Amino-6-(1-D-ribitylamino)uracil + L-3,4-Dihydroxybutan-2-one 4-phosphate <=> 6,7-Dimethyl-8-(D-ribityl)lumazine. 5-Amino-6-(1-D-ribitylamino)uracil + L-3,4-Dihydroxybutan-2-one 4-phosphate <=> 6,7-Dimethyl-8-(D-ribityl)lumazine + 2 H2O + Orthophosphate (R04457, EC 2.5.1.78). Catalysed by 6,7-dimethyl-8-ribityllumazine synthase: GDS87_07780.
7) 6,7-Dimethyl-8-(D-ribityl)lumazine <=> Riboflavin. 2 6,7-Dimethyl-8-(D-ribityl)lumazine <=> Riboflavin + 5-Amino-6-(1-D-ribitylamino)uracil (R00066, EC 2.5.1.9). Catalysed by riboflavin synthase: ribE (GDS87_07770).
8) Riboflavin <=> FMN. ATP + Riboflavin <=> ADP + FMN (R00549, EC 2.7.1.26). Catalysed by riboflavin kinase / FMN adenylyltransferase: ribF (GDS87_05585).
9) FMN <=> FAD. ATP + FMN <=> Diphosphate + FAD (R00161, EC 2.7.7.2). Catalysed by riboflavin kinase / FMN adenylyltransferase: ribF.

Gluconeogenesis, oxaloacetate => fructose-6P (module M00003, complete in this genome)
1) Oxaloacetate <=> Phosphoenolpyruvate. ATP + Oxaloacetate <=> ADP + Phosphoenolpyruvate + CO2 (R00341, EC 4.1.1.49). Catalysed by phosphoenolpyruvate carboxykinase (ATP): pckA (GDS87_18475).
2) Phosphoenolpyruvate <=> 2-Phospho-D-glycerate. 2-Phospho-D-glycerate <=> Phosphoenolpyruvate + H2O (R00658, EC 4.2.1.11). Catalysed by enolase 1/2/3: GDS87_19785.
3) 2-Phospho-D-glycerate <=> 3-Phospho-D-glycerate (R01518, EC 5.4.2.11, 5.4.2.12). Catalysed by 2,3-bisphosphoglycerate-dependent phosphoglycerate mutase: GDS87_14575, GDS87_15405; 2,3-bisphosphoglycerate-independent phosphoglycerate mutase: GDS87_19790.
4) 3-Phospho-D-glycerate <=> 3-Phospho-D-glyceroyl phosphate. ATP + 3-Phospho-D-glycerate <=> ADP + 3-Phospho-D-glyceroyl phosphate (R01512, EC 2.7.2.3). Catalysed by phosphoglycerate kinase: pgk (GDS87_19800).
5) 3-Phospho-D-glyceroyl phosphate <=> D-Glyceraldehyde 3-phosphate. D-Glyceraldehyde 3-phosphate + Orthophosphate + NAD+ <=> 3-Phospho-D-glyceroyl phosphate + NADH + H+ (R01061, EC 1.2.1.12, 1.2.1.59). Catalysed by glyceraldehyde 3-phosphate dehydrogenase (phosphorylating): gap (GDS87_19805); glyceraldehyde-3-phosphate dehydrogenase (NAD(P)+) (phosphorylating): GDS87_17880. Alternatively: D-Glyceraldehyde 3-phosphate + Orthophosphate + NADP+ <=> 3-Phospho-D-glyceroyl phosphate + NADPH + H+ (R01063, EC 1.2.1.59). Catalysed by glyceraldehyde-3-phosphate dehydrogenase (NAD(P)+) (phosphorylating): GDS87_17880.
6) D-Glyceraldehyde 3-phosphate <=> Glycerone phosphate (R01015, EC 5.3.1.1). Catalysed by triosephosphate isomerase (TIM): GDS87_19795.
7) Glycerone phosphate + D-Glyceraldehyde 3-phosphate <=> D-Fructose 1,6-bisphosphate. D-Fructose 1,6-bisphosphate <=> Glycerone phosphate + D-Glyceraldehyde 3-phosphate (R01068, EC 4.1.2.13). Catalysed by fructose-bisphosphate aldolase, class II: GDS87_02795.
8) D-Fructose 1,6-bisphosphate <=> D-Fructose 6-phosphate. D-Fructose 1,6-bisphosphate + H2O <=> D-Fructose 6-phosphate + Orthophosphate (R00762, EC 3.1.3.11). Catalysed by fructose-1,6-bisphosphatase II: glpX (GDS87_02810).

Methionine biosynthesis, aspartate => homoserine => methionine (module M00017, complete in this genome)
1) L-Aspartate <=> 4-Phospho-L-aspartate. ATP + L-Aspartate <=> ADP + 4-Phospho-L-aspartate (R00480, EC 2.7.2.4). Catalysed by aspartate kinase: GDS87_10495, GDS87_17620.
2) 4-Phospho-L-aspartate <=> L-Aspartate 4-semialdehyde. L-Aspartate 4-semialdehyde + Orthophosphate + NADP+ <=> 4-Phospho-L-aspartate + NADPH + H+ (R02291, EC 1.2.1.11). Catalysed by aspartate-semialdehyde dehydrogenase: GDS87_05640.
3) L-Aspartate 4-semialdehyde <=> L-Homoserine. L-Homoserine + NAD+ <=> L-Aspartate 4-semialdehyde + NADH + H+ (R01773, EC 1.1.1.3). Catalysed by homoserine dehydrogenase: GDS87_02050. Alternatively: L-Homoserine + NADP+ <=> L-Aspartate 4-semialdehyde + NADPH + H+ (R01775, EC 1.1.1.3). Catalysed by homoserine dehydrogenase: GDS87_02050.
4) L-Homoserine <=> O-Succinyl-L-homoserine. Succinyl-CoA + L-Homoserine <=> CoA + O-Succinyl-L-homoserine (R01777, EC 2.3.1.46). Catalysed by homoserine O-acetyltransferase/O-succinyltransferase: GDS87_13825; homoserine O-succinyltransferase/O-acetyltransferase: metA (GDS87_12845).
5) O-Succinyl-L-homoserine <=> L-Cystathionine. O-Succinyl-L-homoserine + L-Cysteine <=> L-Cystathionine + Succinate (R03260, EC 2.5.1.48). Catalysed by cystathionine gamma-synthase: GDS87_14195.
6) From the product of step 3: L-Homoserine <=> O-Phospho-L-homoserine. ATP + L-Homoserine <=> ADP + O-Phospho-L-homoserine (R01771, EC 2.7.1.39). Catalysed by homoserine kinase: GDS87_22075.
7) O-Phospho-L-homoserine <=> L-Cystathionine. Reaction R13363. No gene is listed for this step.
8) L-Cystathionine <=> L-Homocysteine. L-Cystathionine + H2O <=> L-Homocysteine + Ammonia + Pyruvate (R01286, EC 4.4.1.13). Catalysed by cysteine-S-conjugate beta-lyase: GDS87_14200; cysteine-S-conjugate beta-lyase: GDS87_18960.
9) L-Homocysteine <=> L-Methionine. 5-Methyltetrahydrofolate + L-Homocysteine <=> Tetrahydrofolate + L-Methionine (R00946, EC 2.1.1.13). Catalysed by 5-methyltetrahydrofolate--homocysteine methyltransferase: metH (GDS87_21475); methionine synthase / methylenetetrahydrofolate reductase (NADH): GDS87_21480.

Heme biosynthesis, bacteria, glutamyl-tRNA => coproporphyrin III => heme (module M00926, complete in this genome)
1) L-Glutamyl-tRNA(Glu) <=> (S)-4-Amino-5-oxopentanoate. L-Glutamyl-tRNA(Glu) + NADPH + H+ <=> (S)-4-Amino-5-oxopentanoate + tRNA(Glu) + NADP+ (R04109, EC 1.2.1.70). Catalysed by glutamyl-tRNA reductase: GDS87_17185.
2) (S)-4-Amino-5-oxopentanoate <=> 5-Aminolevulinate. 5-Aminolevulinate <=> (S)-4-Amino-5-oxopentanoate (R02272, EC 5.4.3.8). Catalysed by glutamate-1-semialdehyde 2,1-aminomutase: hemL (GDS87_17160), GDS87_20650.
3) 5-Aminolevulinate <=> Porphobilinogen. 2 5-Aminolevulinate <=> Porphobilinogen + 2 H2O (R00036, EC 4.2.1.24). Catalysed by porphobilinogen synthase: hemB (GDS87_17165).
4) Porphobilinogen <=> Hydroxymethylbilane. 4 Porphobilinogen + H2O <=> Hydroxymethylbilane + 4 Ammonia (R00084, EC 2.5.1.61). Catalysed by hydroxymethylbilane synthase: hemC (GDS87_17175).
5) Hydroxymethylbilane <=> Uroporphyrinogen III. Hydroxymethylbilane <=> Uroporphyrinogen III + H2O (R03165, EC 4.2.1.75). Catalysed by uroporphyrinogen-III synthase: GDS87_17170.
6) Uroporphyrinogen III <=> Coproporphyrinogen III. Uroporphyrinogen III <=> Coproporphyrinogen III + 4 CO2 (R03197, EC 4.1.1.37). Catalysed by uroporphyrinogen decarboxylase: hemE (GDS87_20105).
7) Coproporphyrinogen III <=> Coproporphyrin III. Coproporphyrinogen III + 3 Oxygen <=> Coproporphyrin III + 3 Hydrogen peroxide (R04178, EC 1.3.3.15). Catalysed by protoporphyrinogen/coproporphyrinogen III oxidase: hemY (GDS87_20095), GDS87_21485.
8) Coproporphyrin III <=> Fe-coproporphyrin III. Fe-coproporphyrin III + 2 H+ <=> Coproporphyrin III + Fe2+ (R11329, EC 4.99.1.9). Catalysed by protoporphyrin/coproporphyrin ferrochelatase: hemH (GDS87_20100).
9) Fe-coproporphyrin III <=> Heme. Fe-coproporphyrin III + 2 Hydrogen peroxide <=> Heme + 2 CO2 + 4 H2O (R11522, EC 1.3.98.5). Catalysed by hydrogen peroxide-dependent heme synthase: GDS87_02615.

Deoxyribonucleotide biosynthesis, ADP/GDP/CDP/UDP => dATP/dGTP/dCTP/dUTP (module M00053, complete in this genome)
1) ADP <=> dADP. dADP + Thioredoxin disulfide + H2O <=> Thioredoxin + ADP (R02017, EC 1.17.4.1). Catalysed by ribonucleoside-diphosphate reductase alpha chain: nrdE (GDS87_06945), GDS87_15455, GDS87_15465; ribonucleoside-diphosphate reductase beta chain: nrdF (GDS87_06950).
2) dADP <=> dATP. ATP + dADP <=> ADP + dATP (R01137, EC 2.7.4.6). Catalysed by nucleoside-diphosphate kinase: GDS87_07480.
3) New starting compound: GDP <=> dGDP. dGDP + Thioredoxin disulfide + H2O <=> GDP + Thioredoxin (R02019, EC 1.17.4.1). Catalysed by ribonucleoside-diphosphate reductase alpha chain: nrdE, GDS87_15455, GDS87_15465; ribonucleoside-diphosphate reductase beta chain: nrdF.
4) dGDP <=> dGTP. ATP + dGDP <=> ADP + dGTP (R01857, EC 2.7.4.6). Catalysed by nucleoside-diphosphate kinase: GDS87_07480.
5) New starting compound: CDP <=> dCDP. dCDP + Thioredoxin disulfide + H2O <=> Thioredoxin + CDP (R02024, EC 1.17.4.1). Catalysed by ribonucleoside-diphosphate reductase alpha chain: nrdE, GDS87_15455, GDS87_15465; ribonucleoside-diphosphate reductase beta chain: nrdF.
6) dCDP <=> dCTP. ATP + dCDP <=> ADP + dCTP (R02326, EC 2.7.4.6). Catalysed by nucleoside-diphosphate kinase: GDS87_07480.
7) New starting compound: UDP <=> dUDP. dUDP + Thioredoxin disulfide + H2O <=> Thioredoxin + UDP (R02018, EC 1.17.4.1). Catalysed by ribonucleoside-diphosphate reductase alpha chain: nrdE, GDS87_15455, GDS87_15465; ribonucleoside-diphosphate reductase beta chain: nrdF.
8) dUDP <=> dUTP. ATP + dUDP <=> ADP + dUTP (R02331, EC 2.7.4.6). Catalysed by nucleoside-diphosphate kinase: GDS87_07480.

Siroheme biosynthesis, glutamyl-tRNA => siroheme (module M00846, complete in this genome)
1) L-Glutamyl-tRNA(Glu) <=> (S)-4-Amino-5-oxopentanoate. Reaction R04109 (GDS87_17185), as in step 1 of module M00926.
2) (S)-4-Amino-5-oxopentanoate <=> 5-Aminolevulinate. Reaction R02272 (hemL, GDS87_20650), as in step 2 of module M00926.
3) 5-Aminolevulinate <=> Porphobilinogen. Reaction R00036 (hemB), as in step 3 of module M00926.
4) Porphobilinogen <=> Hydroxymethylbilane. Reaction R00084 (hemC), as in step 4 of module M00926.
5) Hydroxymethylbilane <=> Uroporphyrinogen III. Reaction R03165 (GDS87_17170), as in step 5 of module M00926.
6) Uroporphyrinogen III <=> Precorrin 2. 2 S-Adenosyl-L-methionine + Uroporphyrinogen III <=> 2 S-Adenosyl-L-homocysteine + Precorrin 2 (R03194, EC 2.1.1.107). Catalysed by uroporphyrin-III C-methyltransferase: cobA (GDS87_14705), cobA (GDS87_19175).
7) Precorrin 2 <=> Sirohydrochlorin. Precorrin 2 + NAD+ <=> Sirohydrochlorin + NADH + H+ (R03947, EC 1.3.1.76). Catalysed by precorrin-2 dehydrogenase: GDS87_14710.
8) Sirohydrochlorin <=> Siroheme. Siroheme + 2 H+ <=> Fe2+ + Sirohydrochlorin (R02864, EC 4.99.1.4). Catalysed by sirohydrochlorin ferrochelatase: GDS87_19170.

Lysine biosynthesis, DAP dehydrogenase pathway, aspartate => lysine (module M00526, complete in this genome)
1) L-Aspartate <=> 4-Phospho-L-aspartate. Reaction R00480 (GDS87_10495, GDS87_17620), as in step 1 of module M00017.
2) 4-Phospho-L-aspartate <=> L-Aspartate 4-semialdehyde. Reaction R02291 (GDS87_05640), as in step 2 of module M00017.
3) L-Aspartate 4-semialdehyde <=> (2S,4S)-4-Hydroxy-2,3,4,5-tetrahydrodipicolinate. L-Aspartate 4-semialdehyde + Pyruvate <=> (2S,4S)-4-Hydroxy-2,3,4,5-tetrahydrodipicolinate + H2O (R10147, EC 4.3.3.7). Catalysed by 4-hydroxy-tetrahydrodipicolinate synthase: dapA (GDS87_01275), dapA (GDS87_05645).
4) (2S,4S)-4-Hydroxy-2,3,4,5-tetrahydrodipicolinate <=> 2,3,4,5-Tetrahydrodipicolinate. 2,3,4,5-Tetrahydrodipicolinate + NAD+ + H2O <=> (2S,4S)-4-Hydroxy-2,3,4,5-tetrahydrodipicolinate + NADH + H+ (R04198, EC 1.17.1.8). Catalysed by 4-hydroxy-tetrahydrodipicolinate reductase: GDS87_07595. Alternatively: 2,3,4,5-Tetrahydrodipicolinate + NADP+ + H2O <=> (2S,4S)-4-Hydroxy-2,3,4,5-tetrahydrodipicolinate + NADPH + H+ (R04199, EC 1.17.1.8). Catalysed by 4-hydroxy-tetrahydrodipicolinate reductase: GDS87_07595.
5) 2,3,4,5-Tetrahydrodipicolinate <=> L-2-Amino-6-oxoheptanedioate. L-2-Amino-6-oxoheptanedioate <=> 2,3,4,5-Tetrahydrodipicolinate + H2O (R04336). Non-enzymatic.
6) L-2-Amino-6-oxoheptanedioate <=> meso-2,6-Diaminoheptanedioate. meso-2,6-Diaminoheptanedioate + NADP+ + H2O <=> L-2-Amino-6-oxoheptanedioate + Ammonia + NADPH + H+ (R02755, EC 1.4.1.16). Catalysed by diaminopimelate dehydrogenase: GDS87_12910.
7) meso-2,6-Diaminoheptanedioate <=> L-Lysine. meso-2,6-Diaminoheptanedioate <=> L-Lysine + CO2 (R00451, EC 4.1.1.20). Catalysed by diaminopimelate decarboxylase: lysA (GDS87_06245).

Shikimate pathway, phosphoenolpyruvate + erythrose-4P => chorismate (module M00022, complete in this genome)
1) Phosphoenolpyruvate + D-Erythrose 4-phosphate <=> 2-Dehydro-3-deoxy-D-arabino-heptonate 7-phosphate. Phosphoenolpyruvate + D-Erythrose 4-phosphate + H2O <=> 2-Dehydro-3-deoxy-D-arabino-heptonate 7-phosphate + Orthophosphate (R01826, EC 2.5.1.54). Catalysed by 3-deoxy-7-phosphoheptulonate synthase / chorismate mutase: aroF (GDS87_18225).
2) 2-Dehydro-3-deoxy-D-arabino-heptonate 7-phosphate <=> 3-Dehydroquinate. 2-Dehydro-3-deoxy-D-arabino-heptonate 7-phosphate <=> 3-Dehydroquinate + Orthophosphate (R03083, EC 4.2.3.4). Catalysed by 3-dehydroquinate synthase: GDS87_07520.
3) 3-Dehydroquinate <=> 3-Dehydroshikimate. 3-Dehydroquinate <=> 3-Dehydroshikimate + H2O (R03084, EC 4.2.1.10). Catalysed by 3-dehydroquinate dehydratase II: aroQ (GDS87_15285).
4) 3-Dehydroshikimate <=> Shikimate. Shikimate + NADP+ <=> 3-Dehydroshikimate + NADPH + H+ (R02413, EC 1.1.1.25). Catalysed by shikimate dehydrogenase: aroE (GDS87_16550).
5) Shikimate <=> Shikimate 3-phosphate. ATP + Shikimate <=> ADP + Shikimate 3-phosphate (R02412, EC 2.7.1.71). Catalysed by shikimate kinase: GDS87_15585.
6) Shikimate 3-phosphate <=> 5-O-(1-Carboxyvinyl)-3-phosphoshikimate. Phosphoenolpyruvate + Shikimate 3-phosphate <=> Orthophosphate + 5-O-(1-Carboxyvinyl)-3-phosphoshikimate (R03460, EC 2.5.1.19). Catalysed by 3-phosphoshikimate 1-carboxyvinyltransferase: aroA (GDS87_07540).
7) 5-O-(1-Carboxyvinyl)-3-phosphoshikimate <=> Chorismate. 5-O-(1-Carboxyvinyl)-3-phosphoshikimate <=> Chorismate + Orthophosphate (R01714, EC 4.2.3.5). Catalysed by chorismate synthase: aroC (GDS87_07515).

UDP-MurNAc biosynthesis, Fru-6P => UDP-MurNAc (module M00995, complete in this genome)
1) D-Fructose 6-phosphate <=> D-Glucosamine 6-phosphate. L-Glutamine + D-Fructose 6-phosphate <=> L-Glutamate + D-Glucosamine 6-phosphate (R00768, EC 2.6.1.16). Catalysed by glutamine---fructose-6-phosphate transaminase (isomerizing): glmS (GDS87_23190).
2) D-Glucosamine 6-phosphate <=> alpha-D-Glucosamine 1-phosphate. alpha-D-Glucosamine 1-phosphate <=> D-Glucosamine 6-phosphate (R02060, EC 5.4.2.10). Catalysed by phosphoglucosamine mutase: GDS87_23200.
3) alpha-D-Glucosamine 1-phosphate <=> N-Acetyl-alpha-D-glucosamine 1-phosphate. Acetyl-CoA + alpha-D-Glucosamine 1-phosphate <=> CoA + N-Acetyl-alpha-D-glucosamine 1-phosphate (R05332, EC 2.3.1.157). Catalysed by bifunctional UDP-N-acetylglucosamine pyrophosphorylase / glucosamine-1-phosphate N-acetyltransferase: glmU (GDS87_00385).
4) N-Acetyl-alpha-D-glucosamine 1-phosphate <=> UDP-N-acetyl-alpha-D-glucosamine. UTP + N-Acetyl-alpha-D-glucosamine 1-phosphate <=> Diphosphate + UDP-N-acetyl-alpha-D-glucosamine (R00416, EC 2.7.7.23). Catalysed by bifunctional UDP-N-acetylglucosamine pyrophosphorylase / glucosamine-1-phosphate N-acetyltransferase: glmU.
5) UDP-N-acetyl-alpha-D-glucosamine <=> UDP-N-acetyl-3-(1-carboxyvinyl)-D-glucosamine. Phosphoenolpyruvate + UDP-N-acetyl-alpha-D-glucosamine <=> UDP-N-acetyl-3-(1-carboxyvinyl)-D-glucosamine + Orthophosphate (R00660, EC 2.5.1.7). Catalysed by UDP-N-acetylglucosamine 1-carboxyvinyltransferase: GDS87_02805, murA (GDS87_02975).
6) UDP-N-acetyl-3-(1-carboxyvinyl)-D-glucosamine <=> UDP-N-acetylmuramate. UDP-N-acetylmuramate + NAD+ <=> UDP-N-acetyl-3-(1-carboxyvinyl)-D-glucosamine + NADH + H+ (R03191, EC 1.3.1.98). Catalysed by UDP-N-acetylmuramate dehydrogenase: murB (GDS87_22010). Alternatively: UDP-N-acetylmuramate + NADP+ <=> UDP-N-acetyl-3-(1-carboxyvinyl)-D-glucosamine + NADPH + H+ (R03192, EC 1.3.1.98). Catalysed by UDP-N-acetylmuramate dehydrogenase: murB.

Tryptophan biosynthesis, chorismate => tryptophan (module M00023, complete in this genome)
1) Chorismate <=> Anthranilate. Chorismate + Ammonia <=> Anthranilate + Pyruvate + H2O (R00985, EC 4.1.3.27). Catalysed by anthranilate synthase component I: trpE (GDS87_15690); anthranilate synthase component II: GDS87_15685. Alternatively: Chorismate + L-Glutamine <=> Anthranilate + Pyruvate + L-Glutamate (R00986, EC 4.1.3.27). Catalysed by anthranilate synthase component I: trpE; anthranilate synthase component II: GDS87_15685.
2) Anthranilate <=> N-(5-Phospho-D-ribosyl)anthranilate. N-(5-Phospho-D-ribosyl)anthranilate + Diphosphate <=> Anthranilate + 5-Phospho-alpha-D-ribose 1-diphosphate (R01073, EC 2.4.2.18). Catalysed by anthranilate phosphoribosyltransferase: trpD (GDS87_16925).
3) N-(5-Phospho-D-ribosyl)anthranilate <=> 1-(2-Carboxyphenylamino)-1-deoxy-D-ribulose 5-phosphate (R03509, EC 5.3.1.24). Catalysed by phosphoribosylanthranilate isomerase: GDS87_16915.
4) 1-(2-Carboxyphenylamino)-1-deoxy-D-ribulose 5-phosphate <=> Indoleglycerol phosphate. 1-(2-Carboxyphenylamino)-1-deoxy-D-ribulose 5-phosphate <=> Indoleglycerol phosphate + CO2 + H2O (R03508, EC 4.1.1.48). Catalysed by indole-3-glycerol phosphate synthase: trpC (GDS87_16920).
5) Indoleglycerol phosphate <=> L-Tryptophan. L-Serine + Indoleglycerol phosphate <=> L-Tryptophan + D-Glyceraldehyde 3-phosphate + H2O (R02722, EC 4.2.1.20). Catalysed by tryptophan synthase alpha chain: GDS87_16905; tryptophan synthase beta chain: trpB (GDS87_02495), trpB (GDS87_16910).

Pyrimidine degradation, uracil => beta-alanine, thymine => 3-aminoisobutanoate (module M00046, complete in this genome)
1) Uracil <=> 5,6-Dihydrouracil. 5,6-Dihydrouracil + NAD+ <=> Uracil + NADH + H+ (R00977, EC 1.3.1.1). Catalysed by dihydropyrimidine dehydrogenase (NAD+) subunit PreT: GDS87_07710; dihydropyrimidine dehydrogenase (NAD+) subunit PreA: preA (GDS87_07715).
2) 5,6-Dihydrouracil <=> 3-Ureidopropionate. 5,6-Dihydrouracil + H2O <=> 3-Ureidopropionate (R02269, EC 3.5.2.2). Catalysed by dihydropyrimidinase: hydA (GDS87_07705).
3) 3-Ureidopropionate <=> beta-Alanine. 3-Ureidopropionate + H2O <=> beta-Alanine + CO2 + Ammonia (R00905, EC 3.5.1.6). Catalysed by beta-ureidopropionase / N-carbamoyl-L-amino-acid hydrolase: GDS87_07700.
4) New starting compound: Thymine <=> (R)-5,6-Dihydrothymine. (R)-5,6-Dihydrothymine + NAD+ <=> Thymine + NADH + H+ (R11026, EC 1.3.1.1). Catalysed by dihydropyrimidine dehydrogenase (NAD+) subunit PreT: GDS87_07710; dihydropyrimidine dehydrogenase (NAD+) subunit PreA: preA.
5) (R)-5,6-Dihydrothymine <=> (R)-3-Ureidoisobutyrate. (R)-5,6-Dihydrothymine + H2O <=> (R)-3-Ureidoisobutyrate (R03055, EC 3.5.2.2). Catalysed by dihydropyrimidinase: hydA.
6) (R)-3-Ureidoisobutyrate <=> (R)-3-Amino-2-methylpropanoate. (R)-3-Ureidoisobutyrate + H2O <=> (R)-3-Amino-2-methylpropanoate + CO2 + Ammonia (R04666, EC 3.5.1.6). Catalysed by beta-ureidopropionase / N-carbamoyl-L-amino-acid hydrolase: GDS87_07700.

Glyoxylate cycle (module M00012, complete in this genome)
1) Acetyl-CoA + Oxaloacetate <=> Citrate. Reaction R00351 (citZ), as in step 1 of module M00009.
2) Citrate <=> cis-Aconitate. Reaction R01325 (acnA), as in step 2 of module M00009.
3) cis-Aconitate <=> Isocitrate. Reaction R01900 (acnA), as in step 2 of module M00009.
4) Isocitrate <=> Glyoxylate. Isocitrate <=> Succinate + Glyoxylate (R00479, EC 4.1.3.1). Catalysed by isocitrate/methylisocitrate lyase: aceA (GDS87_00650).
5) Acetyl-CoA + Glyoxylate <=> (S)-Malate. (S)-Malate + CoA <=> Acetyl-CoA + H2O + Glyoxylate (R00472, EC 2.3.3.9). Catalysed by malate synthase: aceB (GDS87_00655).
6) (S)-Malate <=> Oxaloacetate. Reaction R00342 (mdh), as in step 10 of module M00009.

Pyrimidine deoxyribonucleotide biosynthesis, UDP => dTTP (module M00938, complete in this genome)
1) UDP <=> dUDP. Reaction R02018 (nrdE, GDS87_15455, GDS87_15465, nrdF), as in step 7 of module M00053.
2) dUDP <=> dUTP. Reaction R02331 (GDS87_07480), as in step 8 of module M00053.
3) dUTP <=> dUMP. dUTP + H2O <=> dUMP + Diphosphate (R02100, EC 3.6.1.23). Catalysed by dUTP diphosphatase: GDS87_06955.
4) dUMP <=> dTMP. dUMP + 5,10-Methylenetetrahydrofolate <=> Dihydrofolate + dTMP (R02101, EC 2.1.1.45). Catalysed by thymidylate synthase: GDS87_11355.
5) dTMP <=> dTDP. ATP + dTMP <=> ADP + dTDP (R02094, EC 2.7.4.9). Catalysed by dTMP kinase: GDS87_00280.
6) dTDP <=> dTTP. ATP + dTDP <=> ADP + dTTP (R02093, EC 2.7.4.6). Catalysed by nucleoside-diphosphate kinase: GDS87_07480.

Ornithine biosynthesis, glutamate => ornithine (module M00028, complete in this genome)
1) L-Glutamate <=> N-Acetyl-L-glutamate. Acetyl-CoA + L-Glutamate <=> CoA + N-Acetyl-L-glutamate (R00259, EC 2.3.1.1). Catalysed by glutamate N-acetyltransferase / amino-acid N-acetyltransferase: argJ (GDS87_18185).
2) N-Acetyl-L-glutamate <=> N-Acetyl-L-glutamate 5-phosphate. ATP + N-Acetyl-L-glutamate <=> ADP + N-Acetyl-L-glutamate 5-phosphate (R02649, EC 2.7.2.8). Catalysed by acetylglutamate kinase: argB (GDS87_18180).
3) N-Acetyl-L-glutamate 5-phosphate <=> N-Acetyl-L-glutamate 5-semialdehyde. N-Acetyl-L-glutamate 5-semialdehyde + Orthophosphate + NADP+ <=> N-Acetyl-L-glutamate 5-phosphate + NADPH + H+ (R03443, EC 1.2.1.38). Catalysed by N-acetyl-gamma-glutamyl-phosphate reductase: GDS87_18190.
4) N-Acetyl-L-glutamate 5-semialdehyde <=> N-Acetylornithine. N-Acetylornithine + 2-Oxoglutarate <=> N-Acetyl-L-glutamate 5-semialdehyde + L-Glutamate (R02283, EC 2.6.1.11). Catalysed by acetylornithine/N-succinyldiaminopimelate aminotransferase: GDS87_18175.
5) N-Acetylornithine <=> L-Ornithine. N-Acetylornithine + L-Glutamate <=> L-Ornithine + N-Acetyl-L-glutamate (R02282, EC 2.3.1.35). Catalysed by glutamate N-acetyltransferase / amino-acid N-acetyltransferase: argJ.

Guanine ribonucleotide biosynthesis, IMP => GDP,GTP (module M00050, complete in this genome)
1) IMP <=> Xanthosine 5'-phosphate. IMP + NAD+ + H2O <=> Xanthosine 5'-phosphate + NADH + H+ (R01130, EC 1.1.1.205). Catalysed by IMP dehydrogenase: guaB (GDS87_00095).
2) Xanthosine 5'-phosphate <=> GMP. ATP + Xanthosine 5'-phosphate + Ammonia <=> AMP + Diphosphate + GMP (R01230, EC 6.3.5.2). Catalysed by GMP synthase (glutamine-hydrolysing): guaA (GDS87_21360). Alternatively: ATP + Xanthosine 5'-phosphate + L-Glutamine + H2O <=> AMP + Diphosphate + GMP + L-Glutamate (R01231, EC 6.3.5.2). Catalysed by GMP synthase (glutamine-hydrolysing): guaA.
3) GMP <=> GDP. ATP + GMP <=> ADP + GDP (R00332, EC 2.7.4.8). Catalysed by guanylate kinase: GDS87_05035.
4) GDP <=> GTP. ATP + GDP <=> ADP + GTP (R00330, EC 2.7.4.6). Catalysed by nucleoside-diphosphate kinase: GDS87_07480.

Pyrimidine ribonucleotide biosynthesis, UMP => UDP/UTP,CDP/CTP (module M00052, complete in this genome)
1) UMP <=> UDP. ATP + UMP <=> ADP + UDP (R00158, EC 2.7.4.22). Catalysed by uridylate kinase: GDS87_05505.
2) UDP <=> UTP. ATP + UDP <=> ADP + UTP (R00156, EC 2.7.4.6). Catalysed by nucleoside-diphosphate kinase: GDS87_07480.
3) UTP <=> CTP. ATP + UTP + Ammonia <=> ADP + Orthophosphate + CTP (R00571, EC 6.3.4.2). Catalysed by CTP synthase: GDS87_02780. Alternatively: ATP + UTP + L-Glutamine + H2O <=> ADP + Orthophosphate + CTP + L-Glutamate (R00573, EC 6.3.4.2). Catalysed by CTP synthase: GDS87_02780.
4) CTP <=> CDP. ATP + CDP <=> ADP + CTP (R00570, EC 2.7.4.6). Catalysed by nucleoside-diphosphate kinase: GDS87_07480.

NAD biosynthesis, aspartate => quinolinate => NAD (module M00115, complete in this genome)
1) L-Aspartate <=> Iminoaspartate. L-Aspartate + Oxygen <=> Iminoaspartate + Hydrogen peroxide (R00481, EC 1.4.3.16). Catalysed by L-aspartate oxidase: nadB (GDS87_18750).
2) Iminoaspartate <=> Quinolinate. Quinolinate + 2 H2O + Orthophosphate <=> Iminoaspartate + Glycerone phosphate (R04292, EC 2.5.1.72). Catalysed by quinolinate synthase: nadA (GDS87_18760).
3) Quinolinate <=> Nicotinate D-ribonucleotide. Nicotinate D-ribonucleotide + Diphosphate + CO2 <=> Quinolinate + 5-Phospho-alpha-D-ribose 1-diphosphate (R03348, EC 2.4.2.19). Catalysed by nicotinate-nucleotide pyrophosphorylase (carboxylating): nadC (GDS87_18755).
4) Nicotinate D-ribonucleotide <=> Deamino-NAD+. ATP + Nicotinate D-ribonucleotide <=> Diphosphate + Deamino-NAD+ (R03005, EC 2.7.7.18). Catalysed by nicotinate-nucleotide adenylyltransferase: nadD (GDS87_01300), GDS87_16540.
5) Deamino-NAD+ <=> NAD+. ATP + Deamino-NAD+ + Ammonia <=> AMP + Diphosphate + NAD+ (R00189, EC 6.3.1.5). Catalysed by NAD+ synthase: nadE (GDS87_21410).

Pentose phosphate pathway, non-oxidative phase, fructose-6P => ribose-5P (module M00007, complete in this genome)
1) D-Fructose 6-phosphate + D-Glyceraldehyde 3-phosphate <=> D-Erythrose 4-phosphate + D-Xylulose 5-phosphate (R01067, EC 2.2.1.1). Catalysed by transketolase: tkt (GDS87_06105).
2) D-Erythrose 4-phosphate + D-Fructose 6-phosphate <=> Sedoheptulose 7-phosphate + D-Glyceraldehyde 3-phosphate. Sedoheptulose 7-phosphate + D-Glyceraldehyde 3-phosphate <=> D-Erythrose 4-phosphate + D-Fructose 6-phosphate (R08575, EC 2.2.1.2). Catalysed by transaldolase: fsa (GDS87_02800).
3) Sedoheptulose 7-phosphate + D-Glyceraldehyde 3-phosphate <=> D-Ribose 5-phosphate + D-Xylulose 5-phosphate (R01641, EC 2.2.1.1). Catalysed by transketolase: tkt.
4) D-Xylulose 5-phosphate <=> D-Ribulose 5-phosphate. D-Ribulose 5-phosphate <=> D-Xylulose 5-phosphate (R01529, EC 5.1.3.1). Catalysed by ribulose-phosphate 3-epimerase: GDS87_05090.
5) D-Ribulose 5-phosphate <=> D-Ribose 5-phosphate. D-Ribose 5-phosphate <=> D-Ribulose 5-phosphate (R01056, EC 5.3.1.6). Catalysed by ribose 5-phosphate isomerase B: rpiB (GDS87_02895).

Coenzyme A biosynthesis, pantothenate => CoA (module M00120, complete in this genome)
1) Pantothenate <=> D-4'-Phosphopantothenate. ATP + Pantothenate <=> ADP + D-4'-Phosphopantothenate (R03018, EC 2.7.1.33). Catalysed by type III pantothenate kinase: GDS87_00500; type II pantothenate kinase: coaW (GDS87_08915).
2) D-4'-Phosphopantothenate <=> (R)-4'-Phosphopantothenoyl-L-cysteine. CTP + D-4'-Phosphopantothenate + L-Cysteine <=> CMP + Diphosphate + (R)-4'-Phosphopantothenoyl-L-cysteine (R04231, EC 6.3.2.5). Catalysed by phosphopantothenoylcysteine decarboxylase / phosphopantothenate---cysteine ligase: coaBC (GDS87_05045).
